Path2Models BMID000000141042: Dioxin degradation
Organism: Pseudomonas fluorescens F113
10 reactions and 18 genes.
The model assigns no subsystems; reactions are grouped by the KEGG pathway of their KEGG reaction, so a group may be only a fragment of its pathway. Arrows are two-way because the pipeline did not curate directions.

1. 2-hydroxy-6-oxo-(2'-aminophenyl)-hexa-2,4-dienoate benzoylhydrolase (MNXR59834_i), EC 3.7.1.-, 3.7.1.13
   H2O + 2-Hydroxy-6-oxo-(2'-aminophenyl)-hexa-2,4-dienoate <=> H(+) + anthranilate + 2-Hydroxy-2,4-pentadienoate  (intracellular)

2. R02601 (MNXR3976_i), EC 4.2.1.-, 4.2.1.80
   H2O + 2-Hydroxy-2,4-pentadienoate <=> 4-hydroxy-2-oxopentanoate  (intracellular)
   Genes: PSF113_2494 or MetaCyc_GJXA_2514_MONOMER

3. 4-hydroxy-2-oxopentanoate pyruvate-lyase (acetaldehyde-forming) (MNXR2997_i), EC 4.1.3.39
   pyruvate + acetaldehyde <=> 4-hydroxy-2-oxopentanoate  (intracellular)
   Genes: MetaCyc_GJXA_1309_MONOMER

4. R05415 (MNXR59844_i), EC 1.13.11.-, 1.13.11.39
   H(+) + 2-Hydroxy-6-oxo-(2'-aminophenyl)-hexa-2,4-dienoate <=> 2'-aminobiphenyl-2,3-diol + dioxygen  (intracellular)
   Genes: MetaCyc_GJXA_2510_MONOMER

5. 9H-carbazole,NADPH:oxygen oxidoreductase (2,3-hydroxylating) (MNXR9208_i), EC 1.14.12.22
   H(+) + 9H-carbazole + dioxygen + NADPH <=> 2'-aminobiphenyl-2,3-diol + NADP(+)  (intracellular)

6. Biphenyl-2,3-diol:oxygen 1,2-oxidoreductase (decyclizing) (MNXR56773_i), EC 1.13.11.39
   H(+) + 2,6-Dioxo-6-phenylhexa-3-enoate <=> biphenyl-2,3-diol + dioxygen  (intracellular)
   Genes: MetaCyc_GJXA_2510_MONOMER

7. cis-3-phenylcyclohexa-3,5-diene-1,2-diol:NAD+ oxidoreductase (MNXR6723_i), EC 1.3.1.56
   H(+) + NADH(2-) + biphenyl-2,3-diol <=> (1S,2R)-3-phenylcyclohexa-3,5-diene-1,2-diol + NAD(+)  (intracellular)

8. biphenyl,NADH2:oxygen oxidoreductase (2,3-hydroxylating) (MNXR6788_i), EC 1.14.12.18
   H(+) + NADH(2-) + biphenyl + dioxygen <=> (1S,2R)-3-phenylcyclohexa-3,5-diene-1,2-diol + NAD(+)  (intracellular)
   Genes: MetaCyc_GJXA_3490_MONOMER

9. acetaldehyde:NAD+ oxidoreductase (CoA-acetylating) (MNXR353_i), EC 1.2.1.10
   H(+) + NADH(2-) + acetyl-CoA(4-) <=> CoA + acetaldehyde + NAD(+)  (intracellular)
   Genes: MetaCyc_GJXA_2147_MONOMER or MetaCyc_GJXA_2501_MONOMER or MetaCyc_GJXA_2507_MONOMER or MetaCyc_GJXA_2592_MONOMER or MetaCyc_GJXA_2622_MONOMER or MetaCyc_GJXA_2761_MONOMER or MetaCyc_GJXA_2781_MONOMER or MetaCyc_GJXA_2833_MONOMER or MetaCyc_GJXA_3508_MONOMER or MetaCyc_GJXA_5231_MONOMER or MetaCyc_GJXA_5794_MONOMER

10. R03966 (MNXR59574_i), EC 5.3.2.-, 5.3.2.6
   (3E)-2-oxohex-3-enedioate <=> (3E)-2-oxohex-3-enedioate  (intracellular)
   Genes: PSF113_2467 or PSF113_3736

Genes: PSF113_2494, MetaCyc_GJXA_2514_MONOMER, PSF113_2467, PSF113_3736, MetaCyc_GJXA_2510_MONOMER, MetaCyc_GJXA_1309_MONOMER, MetaCyc_GJXA_2147_MONOMER, MetaCyc_GJXA_2501_MONOMER, MetaCyc_GJXA_2507_MONOMER, MetaCyc_GJXA_2592_MONOMER, MetaCyc_GJXA_2622_MONOMER, MetaCyc_GJXA_2761_MONOMER, MetaCyc_GJXA_2781_MONOMER, MetaCyc_GJXA_2833_MONOMER, MetaCyc_GJXA_3508_MONOMER, MetaCyc_GJXA_5231_MONOMER, MetaCyc_GJXA_5794_MONOMER, MetaCyc_GJXA_3490_MONOMER